A KEGG organism pathway
Organism: Bacillus thuringiensis serovar kurstaki HD-1 (Prokaryotes > Bacteria > Bacilli > Bacillus)
The steps and any description are KEGG's general ones. This genome's genes are matched to them by orthology.

## Reactions
  1D-myo-Inositol 3-phosphate => myo-Inositol. 1D-myo-Inositol 3-phosphate + H2O <=> myo-Inositol + Orthophosphate (R01187, EC 3.1.3.25). Catalysed by myo-inositol-1(or 4)-monophosphatase: BTK_20890.
  1-Phosphatidyl-D-myo-inositol => Inositol 1-phosphate. 1-Phosphatidyl-D-myo-inositol + H2O <=> Inositol 1-phosphate + 1,2-Diacyl-sn-glycerol (R03332, EC 3.1.4.3, 4.6.1.13). Catalysed by phospholipase C: BTK_03835; 1-phosphatidylinositol phosphodiesterase: BTK_18535, BTK_19900.
  Inositol 1-phosphate => myo-Inositol. Inositol 1-phosphate + H2O <=> myo-Inositol + Orthophosphate (R01185, EC 3.1.3.25). Catalysed by myo-inositol-1(or 4)-monophosphatase: BTK_20890.
  3-Oxopropanoate => Acetyl-CoA. 3-Oxopropanoate + CoA + NAD+ <=> Acetyl-CoA + CO2 + NADH + H+ (R00705, EC 1.2.1.18, 1.2.1.27). Catalysed by malonate-semialdehyde dehydrogenase (acetylating) / methylmalonate-semialdehyde dehydrogenase: BTK_12795.
  3-Oxopropanoate => Acetyl-CoA. 3-Oxopropanoate + CoA + NADP+ <=> Acetyl-CoA + CO2 + NADPH + H+ (R00706, EC 1.2.1.18). Catalysed by malonate-semialdehyde dehydrogenase (acetylating) / methylmalonate-semialdehyde dehydrogenase: BTK_12795.
  Glycerone phosphate => D-Glyceraldehyde 3-phosphate. D-Glyceraldehyde 3-phosphate <=> Glycerone phosphate (R01015, EC 5.3.1.1). Catalysed by triosephosphate isomerase (TIM): tpiA (BTK_27095).
  myo-Inositol 4-phosphate => myo-Inositol. myo-Inositol 4-phosphate + H2O <=> myo-Inositol + Orthophosphate (R01186, EC 3.1.3.25). Catalysed by myo-inositol-1(or 4)-monophosphatase: BTK_20890.

The pathway described above: Inositol phosphate metabolism - Bacillus thuringiensis serovar kurstaki HD-1
KEGG pathway bthi00562
Class: Metabolism > Carbohydrate metabolism
